Actinobacillus_5 (cgj-tang/MAMBO_MCMC_run): Sulfur metabolism
Organism: an organism or community that the file does not name
3 reactions and 4 genes.
The model file names no subsystems; reactions are grouped by the subsystem or pathway that their identifiers have in BiGG, VMH, KEGG or MetaCyc, so a group may be only a fragment of its pathway.

1. thiosulfate:cyanide sulfurtranserase, EC 2.8.1.1
   HCN + H2S2O3 <-> Sulfite + Thiocyanate  (cytosol_0)
   Genes: kb|g.2152.peg.1034

2. hydrogen-sulfide:NADP+ oxidoreductase, EC 1.8.1.2, 1.8.2.2
   3 H2O + 3 NADP + H2S <-> 3 NADPH + 4 H+ + Sulfite  (cytosol_0)
   Genes: (kb|g.2152.peg.1066) and (kb|g.2152.peg.1042)

3. adenosine 3',5'-bisphosphate,sulfite:oxidized-thioredoxin oxidoreductase, EC 1.8.4.8
   3-phosphoadenylylsulfate + trdrd -> Adenosine 3-5-bisphosphate + Sulfite + trdox  (cytosol_0)
   Genes: (kb|g.2152.peg.1171) and (kb|g.2152.peg.1171)

Genes: kb|g.2152.peg.1034, kb|g.2152.peg.1171, kb|g.2152.peg.1066, kb|g.2152.peg.1042